Pathway: Nitrotoluene degradation - Enterobacter hormaechei NCTC 9394
KEGG pathway eclo00633
Organism: Enterobacter hormaechei NCTC 9394 (Prokaryotes > Bacteria > Enterobacteria > Enterobacter)
Projected from a reference pathway through KEGG orthologs, so not all of it need apply to this organism.
Class: Metabolism > Xenobiotics biodegradation and metabolism

## Reactions
  Trinitrotoluene => 4-Hydroxylamino-2,6-dinitrotoluene. Trinitrotoluene + 2 NADPH + 2 H+ <=> 4-Hydroxylamino-2,6-dinitrotoluene + 2 NADP+ + H2O (R08014, EC 1.-.-.-). Catalysed by nitroreductase: ENC_18570; nitroreductase / dihydropteridine reductase: ENC_21920; N-ethylmaleimide reductase: ENC_13240.
  Trinitrotoluene => 4-Hydroxylamino-2,6-dinitrotoluene. Trinitrotoluene + 2 NADH + 2 H+ <=> 4-Hydroxylamino-2,6-dinitrotoluene + 2 NAD+ + H2O (R08017, EC 1.-.-.-). Catalysed by nitroreductase: ENC_18570; nitroreductase / dihydropteridine reductase: ENC_21920; N-ethylmaleimide reductase: ENC_13240.
  Trinitrotoluene => 2-Hydroxylamino-4,6-dinitrotoluene. Trinitrotoluene + 2 NADH + 2 H+ <=> 2-Hydroxylamino-4,6-dinitrotoluene + 2 NAD+ + H2O (R08042, EC 1.-.-.-). Catalysed by nitroreductase: ENC_18570; nitroreductase / dihydropteridine reductase: ENC_21920; N-ethylmaleimide reductase: ENC_13240.
